One subsystem of GCA_036503815.1 (dienerlab/2026_strain_course), a genome-scale metabolic model of an organism or community that the file does not name: 6 reactions and 1 gene.

1. ATP:NAD+ 2'-phosphotransferase, EC 2.7.1.23
   ATP + NAD -> H+ + ADP + NADP  (cytosol)
   Genes: AP027764_1_1197

2. NAD kinase (GTP), EC 2.7.1.23
   NAD + GTP -> H+ + NADP + GDP  (cytosol)
   Genes: AP027764_1_1197

3. NAD kinase (dATP), EC 2.7.1.23
   NAD + dATP -> H+ + NADP + dADP  (cytosol)
   Genes: AP027764_1_1197

4. NAD kinase (dGTP), EC 2.7.1.23
   NAD + dGTP -> H+ + NADP + dGDP  (cytosol)
   Genes: AP027764_1_1197

5. NAD kinase (dCTP), EC 2.7.1.23
   NAD + dCTP -> H+ + NADP + dCDP  (cytosol)
   Genes: AP027764_1_1197

6. NAD kinase (dTTP), EC 2.7.1.23
   NAD + TTP -> H+ + NADP + dTDP  (cytosol)
   Genes: AP027764_1_1197

Subsystem: PWY-8148